Cardiolipin Biosynthesis CL(12:0/15:1(11Z)/15:1(9Z)/18:1(9Z)) (PW006953)

Organism: Saccharomyces cerevisiae S288C
Source: YMDB

Reactions of these enzymes among the pathway's metabolites
1. PA(12:0/15:1(11Z)) + Hydrogen Ion + Cytidine triphosphate => Pyrophosphate + CDP-DG(12:0/15:1(11Z)); enzyme: Phosphatidate cytidylyltransferase (CDS1), Phosphatidate cytidylyltransferase, mitochondrial (TAM41)
2. CDP-DG(12:0/15:1(11Z)) + Glycerol 3-phosphate => PGP(16:0/16:0) + Hydrogen Ion + Cytidine monophosphate; enzyme: CDP-diacylglycerol--glycerol-3-phosphate 3-phosphatidyltransferase (PGS1)
3. PGP(16:0/16:0) + water => phosphate + PG(16:0/16:0); enzyme: Phosphatidylglycerophosphatase GEP4, mitochondrial (GEP4)
4. PG(16:0/16:0) + CDP-DG(15:1(9Z)/18:1(9Z)) => Cytidine monophosphate + Hydrogen Ion + CL(12:0/15:1(11Z)/15:1(9Z)/18:1(9Z)); enzyme: Cardiolipin synthase (CRD1)
5. CL(12:0/15:1(11Z)/15:1(9Z)/18:1(9Z)) => 1-MLCL(0:0/16:0/16:0/16:0); enzyme: Cld1p (N1P9W4)
6. 2-MLCL(16:0/16:0/16:0/0:0) => CL(12:0/15:1(11Z)/15:1(9Z)/18:1(9Z)); enzyme: Taz1p (N1NWI7)

Proteins
Probable 1-acyl-sn-glycerol-3-phosphate acyltransferase (SLC1, YDL052C, P33333); Glycerol-3-phosphate O-acyltransferase 1 (GPT1, YBL011W, P32784); Glycerol-3-phosphate O-acyltransferase 2 (GPT2, YKR067W, P36148); Lysophospholipid acyltransferase (ALE1, YOR175C, Q08548); CDP-diacylglycerol--glycerol-3-phosphate 3-phosphatidyltransferase (PGS1, YCL004W, P25578); Phosphatidate cytidylyltransferase (CDS1, YBR029C, P38221); Cardiolipin synthase (CRD1, YDL142C, Q07560); Lipase 5 (TGL5, YOR081C, Q12043); Lipase 4 (TGL4, YKR089C, P36165); Phosphatidylglycerophosphatase GEP4, mitochondrial (GEP4, YHR100C, P38812); Taz1p (N1NWI7); Cld1p (N1P9W4); Mitochondrial distribution and morphology protein 35 (MDM35, YKL053C-A, O60200); Mitochondrial distribution and morphology protein 10 (MDM10, YAL010C, P18409); Maintenance of mitochondrial morphology protein 1 (MMM1, YLL006W, P41800); Mitochondrial distribution and morphology protein 34 (MDM34, YGL219C, P53083); Phosphatidate cytidylyltransferase, mitochondrial (TAM41, YGR046W, P53230); Protein UPS1, mitochondrial (UPS1, YLR193C, Q05776); Lysophosphatidic acid:oleoyl-CoA acyltransferase 1 (LOA1, YPR139C, Q06508); Mitochondrial distribution and morphology protein 12 (MDM12, YOL009C, Q92328)

Metabolites
Coenzyme A; Glycerol 3-phosphate; Pyrophosphate; LPA(16:0/0:0); Cytidine triphosphate; Palmityl-CoA; Dihydroxyacetone phosphate; Cytidine monophosphate; NADPH; NADP; hexadec-2-enoyl-CoA; palmitoyl-CoA; hydron; water; phosphate; PA(16:0/16:1(9Z)); CL(12:0/15:1(11Z)/15:1(9Z)/18:1(9Z)); 1-MLCL(0:0/16:0/16:0/16:0); 2-MLCL(16:0/16:0/16:0/0:0); CDP-DG(12:0/15:1(11Z)); CDP-DG(15:1(9Z)/18:1(9Z)); PA(12:0/15:1(11Z)); PGP(16:0/16:0); PG(16:0/16:0); Glycerone phosphate